One subsystem of reduced_model_S34 (LewisLabUCSD/iCHO3K), a genome-scale metabolic model of an organism or community that the file does not name: 321 reactions and 82 genes (part 2 of 2).

161. Malate:thiosulfate antiport, mitochondrial
   thiosulfate [mitochondrion] + (s)-malate(2-) [cytosol] ⇌ (s)-malate(2-) [mitochondrion] + thiosulfate [cytosol]
   Genes: Slc25a10

162. Isocitrate/malate carrier, mitochondrial
   isocitrate [mitochondrion] + (s)-malate(2-) [cytosol] ⇌ isocitrate [cytosol] + (s)-malate(2-) [mitochondrion]
   Genes: Slc25a1

163. Mitochondrial Carrier (MC) TCDB:2.A.29.7.2
   succinate [cytosol] + isocitrate [mitochondrion] ⇌ succinate [mitochondrion] + isocitrate [cytosol]
   Genes: Slc25a1

164. Mitochondrial Carrier (MC) TCDB:2.A.29.7.2
   isocitrate [mitochondrion] + oxalate [cytosol] ⇌ isocitrate [cytosol] + oxalate [mitochondrion]
   Genes: Slc25a1

165. Mitochondrial Carrier (MC) TCDB:2.A.29.7.2
   H+ [cytosol] + 2-oxoglutarate [mitochondrion] + isocitrate [cytosol] → H+ [mitochondrion] + 2-oxoglutarate [cytosol] + isocitrate [mitochondrion]
   Genes: Slc25a1

166. Mitochondrial Carrier (MC) TCDB:2.A.29.2.7
   2-oxoglutarate [cytosol] + phosphate [mitochondrion] ⇌ 2-oxoglutarate [mitochondrion] + phosphate [cytosol]
   Genes: Slc25a10

167. Mitochondrial Carrier (MC) TCDB:2.A.29.7.2
   H+ [cytosol] + 2-oxoglutarate [mitochondrion] + citrate [cytosol] → H+ [mitochondrion] + 2-oxoglutarate [cytosol] + citrate [mitochondrion]
   Genes: Slc25a1

168. Mitochondrial Carrier (MC) TCDB:2.A.29.2.1
   2-oxoglutarate [mitochondrion] + reduced glutathione [cytosol] ⇌ 2-oxoglutarate [cytosol] + reduced glutathione [mitochondrion]
   Genes: Slc25a11

169. Mitochondrial Carrier (MC) TCDB:2.A.29.2.7
   reduced glutathione [cytosol] + phosphate [mitochondrion] ⇌ phosphate [cytosol] + reduced glutathione [mitochondrion]
   Genes: Slc25a10

170. Mitochondrial Carrier (MC) TCDB:2.A.29.7.2
   isocitrate [mitochondrion] + phosphoenolpyruvate [cytosol] ⇌ isocitrate [cytosol] + phosphoenolpyruvate [mitochondrion]
   Genes: Slc25a1

171. Mitochondrial Carrier (MC) TCDB:2.A.29.7.2
   H+ [cytosol] + succinate [mitochondrion] + isocitrate [cytosol] → H+ [mitochondrion] + succinate [cytosol] + isocitrate [mitochondrion]
   Genes: Slc25a1

172. Mitochondrial Carrier (MC) TCDB:2.A.29.2.2
   succinate [cytosol] + sulfite [mitochondrion] ⇌ succinate [mitochondrion] + sulfite [cytosol]
   Genes: Slc25a10

173. Sulfite/malonoate carrier, mitochondrial
   sulfite [mitochondrion] + malonate; propanedioate [cytosol] ⇌ sulfite [cytosol] + malonate; propanedioate [mitochondrion]
   Genes: Slc25a10

174. Pi/malonoate carrier, mitochondrial
   phosphate [mitochondrion] + malonate; propanedioate [cytosol] ⇌ phosphate [cytosol] + malonate; propanedioate [mitochondrion]
   Genes: Slc25a10

175. Sulfate/malonoate carrier, mitochondrial
   sulfate [mitochondrion] + malonate; propanedioate [cytosol] ⇌ sulfate [cytosol] + malonate; propanedioate [mitochondrion]
   Genes: Slc25a10

176. Mitochondrial Carrier (MC) TCDB:2.A.29.7.2
   H+ [cytosol] + succinate [mitochondrion] + citrate [cytosol] → H+ [mitochondrion] + succinate [cytosol] + citrate [mitochondrion]
   Genes: Slc25a1

177. Mitochondrial Carrier (MC) TCDB:2.A.29.7.2
   H+ [cytosol] + isocitrate [cytosol] + (s)-malate(2-) [mitochondrion] → H+ [mitochondrion] + isocitrate [mitochondrion] + (s)-malate(2-) [cytosol]
   Genes: Slc25a1

178. Mitochondrial Carrier (MC) TCDB:2.A.29.7.2
   H+ [cytosol] + isocitrate [cytosol] + oxalate [mitochondrion] → H+ [mitochondrion] + isocitrate [mitochondrion] + oxalate [cytosol]
   Genes: Slc25a1

179. Mitochondrial Carrier (MC) TCDB:2.A.29.2.7
   phosphate [mitochondrion] + oxalate [cytosol] ⇌ phosphate [cytosol] + oxalate [mitochondrion]
   Genes: Slc25a10

180. Mitochondrial Carrier (MC) TCDB:2.A.29.7.2
   H+ [cytosol] + citrate [cytosol] + oxalate [mitochondrion] → H+ [mitochondrion] + citrate [mitochondrion] + oxalate [cytosol]
   Genes: Slc25a1

181. Mitochondrial Carrier (MC) TCDB:2.A.29.7.2
   H+ [cytosol] + oxalate [mitochondrion] + cis-aconitate(3-); (1z)-prop-1-ene-1,2,3-tricarboxylat [cytosol] → H+ [mitochondrion] + oxalate [cytosol] + cis-aconitate(3-); (1z)-prop-1-ene-1,2,3-tricarboxylat [mitochondrion]
   Genes: Slc25a1

182. Mitochondrial Carrier (MC) TCDB:2.A.29.7.2
   H+ [cytosol] + (s)-malate(2-) [mitochondrion] + cis-aconitate(3-); (1z)-prop-1-ene-1,2,3-tricarboxylat [cytosol] → H+ [mitochondrion] + (s)-malate(2-) [cytosol] + cis-aconitate(3-); (1z)-prop-1-ene-1,2,3-tricarboxylat [mitochondrion]
   Genes: Slc25a1

183. L-glutamine transport via electroneutral transporter
   l-glutamine [cytosol] → l-glutamine [mitochondrion]

184. L-glutamate reversible transport via proton symport, mitochondrial
   H+ [cytosol] + l-glutamate(1-) [cytosol] ⇌ H+ [mitochondrion] + l-glutamate(1-) [mitochondrion]
   Genes: Slc25a18 or Slc25a22

185. aspartate-glutamate mitochondrial shuttle
   H+ [cytosol] + l-aspartate(1-) [mitochondrion] + l-glutamate(1-) [cytosol] ⇌ l-aspartate(1-) [cytosol] + H+ [mitochondrion] + l-glutamate(1-) [mitochondrion]
   Genes: Slc25a12 or Slc25a13

186. cysteinesulfinate-aspartate mitochondrial shuttle
   l-aspartate(1-) [cytosol] + 3-sulfino-l-alanine [mitochondrion] ⇌ l-aspartate(1-) [mitochondrion] + 3-sulfino-l-alanine [cytosol]
   Genes: Slc25a13 or Slc25a12

187. Glycine betaine transport via diffusion (mitochondria to cytosol)
   glycine betaine [mitochondrion] ⇌ glycine betaine [cytosol]

188. Transport of Glycolate, Mitochondrial
   glycolate c2h3o3 [mitochondrion] ⇌ glycolate c2h3o3 [cytosol]

189. glycerol transport
   glycerol [cytosol] ⇌ glycerol [mitochondrion]

190. guanosine facilated transport in mitochondria
   guanosine [cytosol] ⇌ guanosine [mitochondrion]
   Genes: LOC100754792

191. GTP diffusion in mitochondrion
   gtp c10h12n5o14p3 [cytosol] ⇌ gtp c10h12n5o14p3 [mitochondrion]
   Genes: Slc25a36

192. Hydrogen sulfide diffusion between the cytosol and mitochondria
   hydrosulfide [cytosol] → hydrosulfide [mitochondrion]

193. Transport of 7, 10, 13-Hexadecatrienoic Acid into Cytosol
   H+ [cytosol] + (z,z,z)-7,10,13-hexadecatrienoic acid [mitochondrion] → H+ [mitochondrion] + (z,z,z)-7,10,13-hexadecatrienoic acid [cytosol]
   Genes: Ucp1

194. 7Alpha-Hydroxycholest-4-En-3-One 12Alpha-Hydroxylase
   (25r)-3alpha,7alpha,12alpha-trihydroxy-5beta-cholestan-26-oyl coenzyme a [cytosol] ⇌ (25r)-3alpha,7alpha,12alpha-trihydroxy-5beta-cholestan-26-oyl coenzyme a [mitochondrion]
   Genes: LOC100770995

195. Cholate Coenzyme A Ligase
   cholate c [mitochondrion] → cholate c [cytosol]
   Genes: Slc27a5 or Slc27a2

196. Propanoyl Coenzyme A C-Acyltransferase
   3alpha,7alpha-dihydroxy-5beta-cholestanate [cytosol] ⇌ 3alpha,7alpha-dihydroxy-5beta-cholestanate [mitochondrion]
   Genes: LOC100754813 or Hadhb or Myo5b or Acaa2

197. HMR 3864
   H+ [cytosol] + l-glutamate(1-) [cytosol] + 3-sulfino-l-alanine [mitochondrion] → H+ [mitochondrion] + l-glutamate(1-) [mitochondrion] + 3-sulfino-l-alanine [cytosol]
   Genes: Slc25a13 or Slc25a12

198. HMR 4756
   protoporphyrin [cytosol] ⇌ protoporphyrin [mitochondrion]
   Genes: Abcb6

199. HMR_5420
   iron (fe2+) [cytosol] → iron (fe2+) [mitochondrion]
   Genes: Slc25a37 or Slc25a28

200. HMR 7757
   H+ [cytosol] + succinyl coenzyme a [cytosol] ⇌ H+ [mitochondrion] + succinyl-coa [mitochondrion]
   Genes: Dbi

201. HMR 7758
   H+ [cytosol] + choloyl-coa(4-) [cytosol] ⇌ H+ [mitochondrion] + choloyl-coa(4-) [mitochondrion]
   Genes: Dbi

202. Transport of Trans-Delta-2-Heptadecanoic Acid, Mitochondrial
   H+ [cytosol] + trans-delta-2-heptadecanoic acid [mitochondrion] → H+ [mitochondrion] + trans-delta-2-heptadecanoic acid [cytosol]
   Genes: Ucp1

203. Uncoupling protein
   H+ [mitochondrial intermembrane space] → H+ [mitochondrion]
   Genes: Slc25a14 or Ucp3 or Ucp3 or LOC100758980 or Slc25a14 or Ucp1 or Slc25a27

204. Indole 3 acetate mitochondrial transport via diffusion
   indole 3 acetate c10h8no2 [cytosol] ⇌ indole 3 acetate c10h8no2 [mitochondrion]

205. inosine facilated transport in mitochondria
   inosine [cytosol] ⇌ inosine [mitochondrion]
   Genes: LOC100754792

206. ITP diffusion in mitochondrion
   itp c10h11n4o14p3 [cytosol] ⇌ itp(3-) [mitochondrion]
   Genes: Slc25a36

207. L-lactate transport, mitochondrial
   H+ [cytosol] + (s)-lactate [cytosol] ⇌ H+ [mitochondrion] + (s)-lactate [mitochondrion]
   Genes: Slc16a1

208. Lysine mitochondrial transport via ornithine carrier
   H+ [mitochondrion] + l-lysinium(1+) [cytosol] ⇌ H+ [cytosol] + l-lysinium(1+) [mitochondrion]
   Genes: Slc25a15

209. transport of NAD into mitochondria
   NAD+ [cytosol] ⇌ NAD+ [mitochondrion]
   Genes: LOC100754521

210. sodium proton antiporter (H:NA is 1:1)
   H+ [mitochondrion] + sodium [cytosol] ⇌ H+ [cytosol] + sodium (1+) [mitochondrion]
   Genes: Slc9b2

211. calcium / sodium antiporter (1:3), mitochondrial
   3 sodium [cytosol] + calcium(2+) [mitochondrion] ⇌ calcium [cytosol] + 3 sodium (1+) [mitochondrion]
   Genes: Slc8a3 or Slc8a1 or Slc8a2

212. AMP, calcium cotransport
   amp c10h12n5o7p [cytosol] + calcium [cytosol] → amp c10h12n5o7p [mitochondrion] + calcium(2+) [mitochondrion]
   Genes: Slc25a23 or Slc25a24 or Slc25a25

213. Calcium uptake, mitochondrial
   calcium [cytosol] → calcium(2+) [mitochondrion]
   Genes: (Vdac3 or Vdac1 or Vdac2) and Mcub and Mcu and Micu1 and Micu2

214. Transport of 2-hydroxyglutarate, Mitochondrial
   sodium [cytosol] + 2-hydroxyglutarate [cytosol] ⇌ sodium (1+) [mitochondrion] + 2-hydroxyglutarate [mitochondrion]

215. phosphatidylcholine flippase
   atp c10h12n5o13p3 [cytosol] + h2o [cytosol] + phosphatidylcholine [mitochondrion] → H+ [cytosol] + phosphate [cytosol] + adp c10h12n5o10p2 [cytosol] + phosphatidylcholine [cytosol]
   Genes: (Atp8a1 or Atp8a2 or Atp8b1 or Atp8b2 or Atp8b3 or Atp8b4 or Atp9b or Atp10a or Atp10b or Atp11a or Atp11b or Atp11c) and (Tmem30a or Tmem30b)

216. Heme transport to cytosol via ABC system
   atp c10h12n5o13p3 [cytosol] + h2o [cytosol] + protoheme c34h30fen4o4 [mitochondrion] → H+ [cytosol] + phosphate [cytosol] + adp c10h12n5o10p2 [cytosol] + protoheme c34h30fen4o4 [cytosol]
   Genes: Abcb7

217. Transport of Phenylpyruvate via Proton Symport, Mitochondrial
   H+ [mitochondrion] + phenylpyruvate [mitochondrion] ⇌ H+ [cytosol] + phenylpyruvate [cytosol]
   Genes: Mpc1 or Mpc2

218. phosphate transporter, mitochondrial
   H+ [cytosol] + phosphate [cytosol] ⇌ H+ [mitochondrion] + phosphate [mitochondrion]
   Genes: Slc25a3

219. Postulated transport reaction
   9-octadecenoyl-coa; cis-9-octadecenoyl-coa [cytosol] ⇌ 9-octadecenoyl-coa; cis-9-octadecenoyl-coa [mitochondrion]

220. pregnenolone intracellular transport
   pregnenolone [cytosol] ⇌ pregnenolone [mitochondrion]

221. phosphatidylserine flippase
   atp c10h12n5o13p3 [cytosol] + h2o [cytosol] + phosphatidylserine [cytosol] → H+ [cytosol] + phosphate [cytosol] + adp c10h12n5o10p2 [cytosol] + phosphatidylserine [mitochondrion]
   Genes: Atp8a2 or Atp10a or Atp8a1

222. pyruvate mitochondrial transport via proton symport
   H+ [cytosol] + pyruvate [cytosol] ⇌ pyruvate [mitochondrion] + H+ [mitochondrion]
   Genes: Slc16a1

223. pyruvate transport, mitochondrial
   pyruvate [cytosol] ⇌ pyruvate [mitochondrion]
   Genes: Mpc1 and Mpc2

224. Sarcosine transport (mitochondrial)
   sarcosine c3h7no2 [cytosol] ⇌ sarcosine c3h7no2 [mitochondrion]

225. SameRxns016
   octadecenoate (n-c18:1); cis-9-octadecenoate [mitochondrion] ⇌ octadecenoate (n-c18:1) [extracellular space]

226. SameRxns017
   behenate, docosanoate [mitochondrion] ⇌ behenate, docosanoate [extracellular space]

227. SameRxns023
   hexacosanoyl-coa (n-c26:0coa) [mitochondrion] ⇌ hexacosanoyl coa n c260coa c47h82n7o17p3s [cytosol]

228. SameRxns024
   lignocerate; tetracosanoic acid [mitochondrion] ⇌ lignoceric acid [cytosol]

229. SameRxns026
   nervonyl coa; (z)-tetracos-15-enoyl coa [mitochondrion] ⇌ nervonyl coenzyme a [cytosol]

230. SameRxns029
   tetracosapentaenoyl coenzyme a, n-3 [mitochondrion] ⇌ tetracosapentaenoyl coenzyme a, n-3 [cytosol]

231. SameRxns032
   octadecanoate (n-c18:0) [mitochondrion] ⇌ octadecanoate (n-c18:0) [extracellular space]

232. SameRxns033
   arachidate [mitochondrion] ⇌ arachidic acid [extracellular space]

233. SameRxns100
   didp; 2'-deoxyinosine-5'-diphosphate(3-) [mitochondrion] ⇌ didp; 2'-deoxyinosine-5'-diphosphate(3-) [cytosol]

234. SameRxns101
   ditp(4-) [mitochondrion] ⇌ ditp(4-) [cytosol]

235. SameRxns102
   idp(3-) [mitochondrion] ⇌ idp c10h11n4o11p2 [cytosol]

236. SameRxns105
   IMP [mitochondrion] ⇌ imp c10h11n4o8p [extracellular space]

237. Thiocyanate transport via diffusion (mitochondrial)
   thiocyanate [mitochondrion] → thiocyanate [cytosol]

238. Transport of 7Z, 10Z-Hexadecadienoic Acid into Cytosol
   H+ [cytosol] + 7z,10z-hexadecadienoic acid [mitochondrion] → H+ [mitochondrion] + 7z,10z-hexadecadienoic acid [cytosol]
   Genes: Ucp1

239. 5,6,7,8-Tetrahydrofolate transport, diffusion, mitochondrial
   5,6,7,8-tetrahydrofolate [cytosol] ⇌ 5,6,7,8-tetrahydrofolate [mitochondrion]

240. Thiamine monophosphate transport, mitochondrial
   h2o [mitochondrion] + thiamin monophosphate [cytosol] ⇌ h2o [cytosol] + thiamin monophosphate [mitochondrion]

241. Thiamine diphosphate transport in via anion antiport, mitochondria
   2 h2o [mitochondrion] + thiamine diphosphate [cytosol] → 2 h2o [cytosol] + thiamine diphosphate [mitochondrion]
   Genes: Slc25a19

242. thymd transport
   thymidine c10h14n2o5 [cytosol] ⇌ thymidine c10h14n2o5 [mitochondrion]
   Genes: LOC100754792

243. Uridine facilitated transport in mitochondria
   uridine [cytosol] ⇌ uridine [mitochondrion]
   Genes: LOC100754792

244. UTP diffusion in mitochondrion
   Uridine 5'-triphosphate [cytosol] ⇌ Uridine 5'-triphosphate [mitochondrion]
   Genes: Slc25a36

245. transport of ubiquinone into mitochondria
   ubiquinone-10 [cytosol] ⇌ ubiquinone-10 [mitochondrion]

246. Postulated transport reaction
   3-phospho-d-glycerate [mitochondrion] → 3-phospho-d-glycerate [cytosol]

247. Folate facilitated diffusion, mitochondrial
   folate [cytosol] → folate [mitochondrion]
   Genes: Slc25a32

248. Facilitated diffusion
   pantetheine [mitochondrion] ⇌ pantetheine [cytosol]

249. Tyrosine Vesicular transport
   l-tyrosine [cytosol] → l-tyrosine [mitochondrion]

250. Transport reaction
   l-cysteine [cytosol] → l-cysteine [mitochondrion]

251. Transport reaction
   H+ [cytosol] + l-phenylalanine [mitochondrion] → H+ [mitochondrion] + l-phenylalanine [cytosol]

252. Glycerol 3 phosphate mitochondrial transport
   phosphate [mitochondrion] + glycerol 3-phosphate [cytosol] → phosphate [cytosol] + glycerol 3-phosphate [mitochondrion]
   Genes: Slc37a1

253. Transport of trans-vaccenate, mitochondrial
   trans-vaccenate [peroxisome] ⇌ trans-vaccenate [mitochondrion]

254. Transport of cervonic acid, mitochondrial
   cervonic acid, c22:6 n-3 [peroxisome] ⇌ cervonic acid, c22:6 n-3 [mitochondrion]

255. Transport of c8:1fatty acyl-carnitine, mitochondrial
   c8:1fatty acyl-carnitine, derived from c18:4 [peroxisome] ⇌ c8:1fatty acyl-carnitine, derived from c18:4 [mitochondrion]

256. Transport of 5beta-cholestan-3alpha,7alpha,12alpha,24(s)-tetrol, mitochondrial
   5beta-cholestan-3alpha,7alpha,12alpha,24(s)-tetrol [cytosol] ⇌ 5beta-cholestan-3alpha,7alpha,12alpha,24(s)-tetrol [mitochondrion]

257. Transport of 5beta-cholestane-3alpha,7alpha,24-triol, mitochondrial
   5beta-cholestane-3alpha,7alpha,24-triol [cytosol] ⇌ 5beta-cholestane-3alpha,7alpha,24-triol [mitochondrion]

258. Transport of tetrahca, mitochondrial
   tetrahca [cytosol] ⇌ tetrahca [mitochondrion]

259. Transport of 3,7,24thca, mitochondrial
   3,7,24thca [cytosol] ⇌ 3,7,24thca [mitochondrion]

260. HMR 8505
   (s)-lactaldehyde [cytosol] ⇌ (s)-lactaldehyde [mitochondrion]

261. HMR 8510
   (r)-s-lactoylglutathionate(1-) [cytosol] ⇌ (r)-s-lactoylglutathionate(1-) [mitochondrion]

262. HMR_8562
   indole 3 acetaldehyde c10h9no [cytosol] ⇌ indole 3 acetaldehyde c10h9no [mitochondrion]

263. Transport of Phosphatidyl Glycerol Phosphate, Mitochondrial
   phosphatidyl glycerol phosphate [mitochondrion] ⇌ phosphatidyl glycerol phosphate [cytosol]

264. dADP transport via dCDP antiport
   dadp c10h12n5o9p2 [cytosol] + dcdp c9h12n3o10p2 [mitochondrion] ⇌ dadp c10h12n5o9p2 [mitochondrion] + dcdp c9h12n3o10p2 [cytosol]
   Genes: Slc25a19

265. dADP transport via dGDP antiport
   dadp c10h12n5o9p2 [cytosol] + dgdp c10h12n5o10p2 [mitochondrion] ⇌ dgdp c10h12n5o10p2 [cytosol] + dadp c10h12n5o9p2 [mitochondrion]
   Genes: Slc25a19

266. Transport of dUDP via dADP Antiport
   dadp c10h12n5o9p2 [mitochondrion] + dudp c9h11n2o11p2 [cytosol] → dadp c10h12n5o9p2 [cytosol] + dudp c9h11n2o11p2 [mitochondrion]
   Genes: Slc25a19

267. dADP transport via ADP antiport
   adp c10h12n5o10p2 [mitochondrion] + dadp c10h12n5o9p2 [cytosol] → adp c10h12n5o10p2 [cytosol] + dadp c10h12n5o9p2 [mitochondrion]
   Genes: Slc25a19

268. Transport of dTDP via dADP Antiport
   dadp c10h12n5o9p2 [mitochondrion] + dtdp c10h13n2o11p2 [cytosol] → dadp c10h12n5o9p2 [cytosol] + dtdp c10h13n2o11p2 [mitochondrion]
   Genes: Slc25a19

269. dADP transport via ATP antiport
   atp c10h12n5o13p3 [mitochondrion] + dadp c10h12n5o9p2 [cytosol] → atp c10h12n5o13p3 [cytosol] + dadp c10h12n5o9p2 [mitochondrion]
   Genes: Slc25a19

270. Transport of dCDP via dADP Antiport
   dadp c10h12n5o9p2 [mitochondrion] + dcdp c9h12n3o10p2 [cytosol] → dadp c10h12n5o9p2 [cytosol] + dcdp c9h12n3o10p2 [mitochondrion]
   Genes: Slc25a19

271. dADP transport via dUDP antiport
   dadp c10h12n5o9p2 [cytosol] + dudp c9h11n2o11p2 [mitochondrion] ⇌ dadp c10h12n5o9p2 [mitochondrion] + dudp c9h11n2o11p2 [cytosol]
   Genes: Slc25a19

272. Transport of dGDP via dADP Antiport
   dgdp c10h12n5o10p2 [cytosol] + dadp c10h12n5o9p2 [mitochondrion] → dadp c10h12n5o9p2 [cytosol] + dgdp c10h12n5o10p2 [mitochondrion]
   Genes: Slc25a19

273. dADP transport via dTDP antiport
   dadp c10h12n5o9p2 [cytosol] + dtdp c10h13n2o11p2 [mitochondrion] ⇌ dadp c10h12n5o9p2 [mitochondrion] + dtdp c10h13n2o11p2 [cytosol]
   Genes: Slc25a19

274. dUTP transport via dADP antiport
   dadp c10h12n5o9p2 [mitochondrion] + dutp c9h11n2o14p3 [cytosol] → dadp c10h12n5o9p2 [cytosol] + dutp c9h11n2o14p3 [mitochondrion]
   Genes: Slc25a19

275. dTTP transport via dADP antiport
   dadp c10h12n5o9p2 [mitochondrion] + dttp c10h13n2o14p3 [cytosol] → dadp c10h12n5o9p2 [cytosol] + dttp c10h13n2o14p3 [mitochondrion]
   Genes: Slc25a19

276. dCTP transport via dADP antiport
   dctp c9h12n3o13p3 [cytosol] + dadp c10h12n5o9p2 [mitochondrion] → dadp c10h12n5o9p2 [cytosol] + dctp c9h12n3o13p3 [mitochondrion]
   Genes: Slc25a19

277. dGTP transport via dADP antiport
   dgtp c10h12n5o13p3 [cytosol] + dadp c10h12n5o9p2 [mitochondrion] → dadp c10h12n5o9p2 [cytosol] + dgtp c10h12n5o13p3 [mitochondrion]
   Genes: Slc25a19

278. dATP transport via dADP antiport
   datp c10h12n5o12p3 [cytosol] + dadp c10h12n5o9p2 [mitochondrion] → dadp c10h12n5o9p2 [cytosol] + datp c10h12n5o12p3 [mitochondrion]
   Genes: Slc25a19

279. dUDP transport via dTDP antiport
   dtdp c10h13n2o11p2 [mitochondrion] + dudp c9h11n2o11p2 [cytosol] ⇌ dtdp c10h13n2o11p2 [cytosol] + dudp c9h11n2o11p2 [mitochondrion]
   Genes: Slc25a19

280. dTDP transport via ATP antiport
   atp c10h12n5o13p3 [mitochondrion] + dtdp c10h13n2o11p2 [cytosol] → atp c10h12n5o13p3 [cytosol] + dtdp c10h13n2o11p2 [mitochondrion]
   Genes: Slc25a19

281. dTDP transport via dGTP antiport
   dgdp c10h12n5o10p2 [mitochondrion] + dtdp c10h13n2o11p2 [cytosol] ⇌ dgdp c10h12n5o10p2 [cytosol] + dtdp c10h13n2o11p2 [mitochondrion]
   Genes: Slc25a19

282. dUDP transport via dGDP antiport
   dgdp c10h12n5o10p2 [mitochondrion] + dudp c9h11n2o11p2 [cytosol] ⇌ dgdp c10h12n5o10p2 [cytosol] + dudp c9h11n2o11p2 [mitochondrion]
   Genes: Slc25a19

283. dCDP transport via dGDP antiport
   dcdp c9h12n3o10p2 [cytosol] + dgdp c10h12n5o10p2 [mitochondrion] ⇌ dgdp c10h12n5o10p2 [cytosol] + dcdp c9h12n3o10p2 [mitochondrion]
   Genes: Slc25a19

284. dUDP transport via dCDP antiport
   dcdp c9h12n3o10p2 [mitochondrion] + dudp c9h11n2o11p2 [cytosol] ⇌ dcdp c9h12n3o10p2 [cytosol] + dudp c9h11n2o11p2 [mitochondrion]
   Genes: Slc25a19

285. dTDP transport via dCDP antiport
   dcdp c9h12n3o10p2 [mitochondrion] + dtdp c10h13n2o11p2 [cytosol] ⇌ dcdp c9h12n3o10p2 [cytosol] + dtdp c10h13n2o11p2 [mitochondrion]
   Genes: Slc25a19

286. Transport of dCDP via dUDP Antiport
   dcdp c9h12n3o10p2 [cytosol] + dudp c9h11n2o11p2 [mitochondrion] → dcdp c9h12n3o10p2 [mitochondrion] + dudp c9h11n2o11p2 [cytosol]
   Genes: Slc25a19

287. Transport of dGDP via dCDP Antiport
   dgdp c10h12n5o10p2 [cytosol] + dcdp c9h12n3o10p2 [mitochondrion] → dcdp c9h12n3o10p2 [cytosol] + dgdp c10h12n5o10p2 [mitochondrion]
   Genes: Slc25a19

288. Transport of dCDP via dTDP Antiport
   dcdp c9h12n3o10p2 [cytosol] + dtdp c10h13n2o11p2 [mitochondrion] → dcdp c9h12n3o10p2 [mitochondrion] + dtdp c10h13n2o11p2 [cytosol]
   Genes: Slc25a19

289. dATP transport via dCDP antiport
   datp c10h12n5o12p3 [cytosol] + dcdp c9h12n3o10p2 [mitochondrion] → datp c10h12n5o12p3 [mitochondrion] + dcdp c9h12n3o10p2 [cytosol]
   Genes: Slc25a19

290. dCDP transport via ADP antiport
   adp c10h12n5o10p2 [mitochondrion] + dcdp c9h12n3o10p2 [cytosol] → adp c10h12n5o10p2 [cytosol] + dcdp c9h12n3o10p2 [mitochondrion]
   Genes: Slc25a19

291. dUTP transport via dCDP antiport
   dcdp c9h12n3o10p2 [mitochondrion] + dutp c9h11n2o14p3 [cytosol] → dcdp c9h12n3o10p2 [cytosol] + dutp c9h11n2o14p3 [mitochondrion]
   Genes: Slc25a19

292. dCDP transport via ATP antiport
   atp c10h12n5o13p3 [mitochondrion] + dcdp c9h12n3o10p2 [cytosol] → atp c10h12n5o13p3 [cytosol] + dcdp c9h12n3o10p2 [mitochondrion]
   Genes: Slc25a19

293. dTTP transport via dCDP antiport
   dcdp c9h12n3o10p2 [mitochondrion] + dttp c10h13n2o14p3 [cytosol] → dcdp c9h12n3o10p2 [cytosol] + dttp c10h13n2o14p3 [mitochondrion]
   Genes: Slc25a19

294. dCTP transport via dCDP antiport
   dctp c9h12n3o13p3 [cytosol] + dcdp c9h12n3o10p2 [mitochondrion] → dctp c9h12n3o13p3 [mitochondrion] + dcdp c9h12n3o10p2 [cytosol]
   Genes: Slc25a19

295. dGTP transport via dCDP antiport
   dgtp c10h12n5o13p3 [cytosol] + dcdp c9h12n3o10p2 [mitochondrion] → dgtp c10h12n5o13p3 [mitochondrion] + dcdp c9h12n3o10p2 [cytosol]
   Genes: Slc25a19

296. dTDP transport via ADP antiport
   adp c10h12n5o10p2 [mitochondrion] + dtdp c10h13n2o11p2 [cytosol] → adp c10h12n5o10p2 [cytosol] + dtdp c10h13n2o11p2 [mitochondrion]
   Genes: Slc25a19

297. Transport of dGDP via dTDP Antiport
   dgdp c10h12n5o10p2 [cytosol] + dtdp c10h13n2o11p2 [mitochondrion] → dgdp c10h12n5o10p2 [mitochondrion] + dtdp c10h13n2o11p2 [cytosol]
   Genes: Slc25a19

298. dUTP transport via dGDP antiport
   dgdp c10h12n5o10p2 [mitochondrion] + dutp c9h11n2o14p3 [cytosol] → dgdp c10h12n5o10p2 [cytosol] + dutp c9h11n2o14p3 [mitochondrion]
   Genes: Slc25a19

299. dGDP transport via ATP antiport
   atp c10h12n5o13p3 [mitochondrion] + dgdp c10h12n5o10p2 [cytosol] → atp c10h12n5o13p3 [cytosol] + dgdp c10h12n5o10p2 [mitochondrion]
   Genes: Slc25a19

300. dTTP transport via dGDP antiport
   dgdp c10h12n5o10p2 [mitochondrion] + dttp c10h13n2o14p3 [cytosol] → dgdp c10h12n5o10p2 [cytosol] + dttp c10h13n2o14p3 [mitochondrion]
   Genes: Slc25a19

301. Transport of dGDP via dUDP Antiport
   dgdp c10h12n5o10p2 [cytosol] + dudp c9h11n2o11p2 [mitochondrion] → dgdp c10h12n5o10p2 [mitochondrion] + dudp c9h11n2o11p2 [cytosol]
   Genes: Slc25a19

302. dCTP transport via dGDP antiport
   dctp c9h12n3o13p3 [cytosol] + dgdp c10h12n5o10p2 [mitochondrion] → dgdp c10h12n5o10p2 [cytosol] + dctp c9h12n3o13p3 [mitochondrion]
   Genes: Slc25a19

303. Mitochondrial Carrier (MC) TCDB:2.A.29.16.1
   adp c10h12n5o10p2 [mitochondrion] + dgdp c10h12n5o10p2 [cytosol] → adp c10h12n5o10p2 [cytosol] + dgdp c10h12n5o10p2 [mitochondrion]
   Genes: Slc25a19

304. dGTP transport via dGDP antiport
   dgtp c10h12n5o13p3 [cytosol] + dgdp c10h12n5o10p2 [mitochondrion] → dgdp c10h12n5o10p2 [cytosol] + dgtp c10h12n5o13p3 [mitochondrion]
   Genes: Slc25a19

305. dATP transport via dGDP antiport
   datp c10h12n5o12p3 [cytosol] + dgdp c10h12n5o10p2 [mitochondrion] → dgdp c10h12n5o10p2 [cytosol] + datp c10h12n5o12p3 [mitochondrion]
   Genes: Slc25a19

306. dUDP transport via ADP antiport
   adp c10h12n5o10p2 [mitochondrion] + dudp c9h11n2o11p2 [cytosol] → adp c10h12n5o10p2 [cytosol] + dudp c9h11n2o11p2 [mitochondrion]
   Genes: Slc25a19

307. Transport of dTDP via dUDP Antiport
   dtdp c10h13n2o11p2 [cytosol] + dudp c9h11n2o11p2 [mitochondrion] → dtdp c10h13n2o11p2 [mitochondrion] + dudp c9h11n2o11p2 [cytosol]
   Genes: Slc25a19

308. dUTP transport via dTDP antiport
   dtdp c10h13n2o11p2 [mitochondrion] + dutp c9h11n2o14p3 [cytosol] → dtdp c10h13n2o11p2 [cytosol] + dutp c9h11n2o14p3 [mitochondrion]
   Genes: Slc25a19

309. dTTP transport via dTDP antiport
   dtdp c10h13n2o11p2 [mitochondrion] + dttp c10h13n2o14p3 [cytosol] → dtdp c10h13n2o11p2 [cytosol] + dttp c10h13n2o14p3 [mitochondrion]
   Genes: Slc25a19

310. dATP transport via dTDP antiport
   datp c10h12n5o12p3 [cytosol] + dtdp c10h13n2o11p2 [mitochondrion] → datp c10h12n5o12p3 [mitochondrion] + dtdp c10h13n2o11p2 [cytosol]
   Genes: Slc25a19

311. dGTP transport via dTDP antiport
   dgtp c10h12n5o13p3 [cytosol] + dtdp c10h13n2o11p2 [mitochondrion] → dgtp c10h12n5o13p3 [mitochondrion] + dtdp c10h13n2o11p2 [cytosol]
   Genes: Slc25a19

312. dUDP transport via ATP antiport
   atp c10h12n5o13p3 [mitochondrion] + dudp c9h11n2o11p2 [cytosol] → atp c10h12n5o13p3 [cytosol] + dudp c9h11n2o11p2 [mitochondrion]
   Genes: Slc25a19

313. dUTP transport via dUDP antiport
   dudp c9h11n2o11p2 [mitochondrion] + dutp c9h11n2o14p3 [cytosol] → dudp c9h11n2o11p2 [cytosol] + dutp c9h11n2o14p3 [mitochondrion]
   Genes: Slc25a19

314. dTTP transport via dUDP antiport
   dudp c9h11n2o11p2 [mitochondrion] + dttp c10h13n2o14p3 [cytosol] → dudp c9h11n2o11p2 [cytosol] + dttp c10h13n2o14p3 [mitochondrion]
   Genes: Slc25a19

315. dATP transport via dUDP antiport
   datp c10h12n5o12p3 [cytosol] + dudp c9h11n2o11p2 [mitochondrion] → datp c10h12n5o12p3 [mitochondrion] + dudp c9h11n2o11p2 [cytosol]
   Genes: Slc25a19

316. dCTP transport via dUDP antiport
   dctp c9h12n3o13p3 [cytosol] + dudp c9h11n2o11p2 [mitochondrion] → dctp c9h12n3o13p3 [mitochondrion] + dudp c9h11n2o11p2 [cytosol]
   Genes: Slc25a19

317. dGTP transport via dUDP antiport
   dgtp c10h12n5o13p3 [cytosol] + dudp c9h11n2o11p2 [mitochondrion] → dgtp c10h12n5o13p3 [mitochondrion] + dudp c9h11n2o11p2 [cytosol]
   Genes: Slc25a19

318. HMR_2116
   H+ [cytosol] + calciol; (+)-vitamin d3 [cytosol] ⇌ H+ [mitochondrion] + calciol; (+)-vitamin d3 [mitochondrion]
   Genes: Fosl1

319. Vitamin D3 transport from mitochondria
   calciol; (+)-vitamin d3 [mitochondrion] ⇌ calciol; (+)-vitamin d3 [cytosol]
   Genes: Fosl1

320. TCDB:2.A.1.13.5 TCDB:2.A.1.13.1
   H+ [cytosol] + 2-oxobutanoate [cytosol] → H+ [mitochondrion] + 2-oxobutanoate [mitochondrion]
   Genes: Slc16a7 or Slc16a1

321. TCDB:2.A.1.13.5 TCDB:2.A.1.13.1
   H+ [cytosol] + 2-oxobutanoate [mitochondrion] → H+ [mitochondrion] + 2-oxobutanoate [cytosol]
   Genes: Slc16a7 or Slc16a1

Subsystem: TRANSPORT, MITOCHONDRIAL